One subsystem of 1946109.0 (lanl/friendlyNets), a genome-scale metabolic model of Bifidobacterium sp. UBA6881: 6 reactions and 7 genes.
The model file names no subsystems; reactions are grouped by the subsystem or pathway that their identifiers have in BiGG, VMH, KEGG or MetaCyc, so a group may be only a fragment of its pathway.

- Oxaloacetate + Phosphate + H+ <=> H2O + CO2 + Phosphoenolpyruvate in the cytosol. phosphate:oxaloacetate carboxy-lyase (adding phosphate;phosphoenolpyruvate-forming) (EC 4.1.1.31), encoded by WP_267451073.1.
- D-Lactate + NAD <=> NADH + Pyruvate + H+ in the cytosol. (R)-Lactate:NAD+ oxidoreductase (EC 1.1.1.28), encoded by WP_267450179.1.
- O2 + Phosphate + Pyruvate + H+ => H2O2 + Acetylphosphate + CO2 in the cytosol. Pyruvate:oxygen 2-oxidoreductase (phosphorylating) (EC 1.2.3.3), encoded by WP_267450759.1.
- NAD + L-Malate => NADH + CO2 + Pyruvate in the cytosol. (S)-malate:NAD+ oxidoreductase (decarboxylating) (EC 1.1.1.38, 1.1.1.39), encoded by WP_267450394.1.
- Acetyl-CoA + Formate => CoA + Pyruvate in the cytosol. Acetyl-CoA:formate C-acetyltransferase (EC 2.3.1.54), encoded by WP_267399661.1 or WP_220237174.1.
- (R)-S-Lactoylglutathione <=> GSH + 2-Oxopropanal in the cytosol. (R)-S-Lactoylglutathione methylglyoxal-lyase (isomerizing) (EC 4.4.1.5), encoded by WP_267450444.1.

Subsystem: Pyruvate metabolism